Path2Models BMID000000142600: Synthesis and degradation of ketone bodies
Organism: Bradyrhizobium oligotrophicum S58
4 reactions and 15 genes.
The model assigns no subsystems; reactions are grouped by the KEGG pathway of their KEGG reaction, so a group may be only a fragment of its pathway. Arrows are two-way because the pipeline did not curate directions.

- (R)-3-hydroxybutanoate + NAD(+) <=> H(+) + NADH(2-) + acetoacetate in the intracellular. (R)-3-Hydroxybutanoate:NAD+ oxidoreductase (EC 1.1.1.30), encoded by S58_RS05840 or S58_RS21735.
- acetoacetate + acetyl-CoA(4-) <=> (3S)-3-hydroxy-3-methylglutaryl-CoA(5-) in the intracellular. (S)-3-hydroxy-3-methylglutaryl-CoA acetoacetate-lyase (acetyl-CoA-forming) (EC 4.1.3.4), encoded by S58_RS18500.
- acetoacetate + succinyl-CoA(5-) <=> acetoacetyl-CoA(4-) + succinate(2-) in the intracellular. succinyl-CoA:acetoacetate CoA-transferase (EC 2.8.3.5), encoded by S58_RS06575 or S58_RS06580.
- CoA + acetoacetyl-CoA(4-) <=> 2 acetyl-CoA(4-) in the intracellular. Acetyl-CoA:acetyl-CoA C-acetyltransferase (EC 2.3.1.16, 2.3.1.9), encoded by S58_RS03605 or S58_RS07130 or S58_RS10430 or S58_RS15010 or S58_RS22005 or S58_RS24735 or S58_RS25535 or S58_RS32550 or S58_RS32805 or S58_RS34705.

Genes: S58_RS03605, S58_RS07130, S58_RS10430, S58_RS15010, S58_RS22005, S58_RS24735, S58_RS25535, S58_RS32550, S58_RS32805, S58_RS34705, S58_RS18500, S58_RS05840, S58_RS21735, S58_RS06575, S58_RS06580